Lysine metabolism in Homo sapiens
Subsystem of ecModel (SysBioChalmers/EnzymeConstrained_humanModels), a genome-scale metabolic model of Homo sapiens. It holds 187 reactions and 52 genes.

reaction | equation | compartment | EC | gene rule | PMID
HMR_6974 | lysine → L-lysine + H2O | cytosol | - | - | -
(arm) | L-lysine + SAM → pmet_HMR_6975 | cytosol | - | (KMT2C and KMT2B) or (KMT2C and KMT2D) or KMT2E or SETD1A or SUV39H1 or DOT1L or NSD2 or KMT5B or ASH1L or KMT2A or KMT5C or SETDB2 or SETD1B or SETDB1 or ENSG00000145391 or NSD3 or SUV39H2 or NSD1 or SETMAR or EHMT1 or SETD2 or KMT5A or SMYD3 or EHMT2 | -
(No1) | pmet_HMR_6975 [cytosol] + 0.045537 prot_Q8NEZ4 [extracellular] + 0.045537 prot_Q9UMN6 [extracellular] → N6-methyl-L-lysine [cytosol] + SAH [cytosol] | several | - | KMT2C and KMT2B | -
(arm) | N6-methyl-L-lysine + SAM → pmet_HMR_6976 | cytosol | - | (KMT2C and KMT2B) or (KMT2C and KMT2D) or KMT2E or SETD1A or SUV39H1 or DOT1L or NSD2 or KMT5B or ASH1L or KMT2A or KMT5C or SETDB2 or SETD1B or SETDB1 or ENSG00000145391 or NSD3 or SUV39H2 or NSD1 or SETMAR or EHMT1 or SETD2 or KMT5A or SMYD3 or EHMT2 | -
(No1) | 0.045537 prot_Q8NEZ4 [extracellular] + 0.045537 prot_Q9UMN6 [extracellular] + pmet_HMR_6976 [cytosol] → N6,N6-dimethyl-L-lysine [cytosol] + SAH [cytosol] | several | - | KMT2C and KMT2B | -
(arm) | N6,N6-dimethyl-L-lysine + SAM → pmet_HMR_6977 | cytosol | - | (KMT2C and KMT2B) or (KMT2C and KMT2D) or KMT2E or SETD1A or SUV39H1 or DOT1L or NSD2 or KMT5B or ASH1L or KMT2A or KMT5C or SETDB2 or SETD1B or SETDB1 or ENSG00000145391 or NSD3 or SUV39H2 or NSD1 or SETMAR or EHMT1 or SETD2 or KMT5A or SMYD3 or EHMT2 | -
(No1) | 0.045537 prot_Q8NEZ4 [extracellular] + 0.045537 prot_Q9UMN6 [extracellular] + pmet_HMR_6977 [cytosol] → N6,N6,N6-trimethyl-L-lysine [cytosol] + SAH [cytosol] | several | - | KMT2C and KMT2B | -
(No1) | N6,N6,N6-trimethyl-L-lysine [cytosol] + H2O [cytosol] + 6.6454e-07 prot_P61009 [extracellular] + 6.6454e-07 prot_P67812 [extracellular] + 6.6454e-07 prot_Q15005 [extracellular] + 6.6454e-07 prot_Q9BY50 [extracellular] + 6.6454e-07 prot_Q9Y6A9 [extracellular] → 2 H+ [cytosol] + N6,N6,N6-trimethyl-L-lysine [cytosol] | several | - | SPCS1 and SPCS2 and SPCS3 and SEC11A and SEC11C | -
(No1) | AKG [cytosol] + N6,N6,N6-trimethyl-L-lysine [cytosol] + O2 [cytosol] + 0.0032691 prot_Q9NVH6 [extracellular] → 3-hydroxy-N6,N6,N6-trimethyl-L-lysine [cytosol] + CO2 [cytosol] + succinate [cytosol] | several | - | TMLHE | -
(No1) | 3-hydroxy-N6,N6,N6-trimethyl-L-lysine [cytosol] + H+ [cytosol] + 1.8519e-05 prot_P34897 [extracellular] → 4-trimethylammoniobutanal [cytosol] + glycine [cytosol] | several | - | SHMT2 | -
(No1) | 4-trimethylammoniobutanal [cytosol] + H2O [cytosol] + NAD+ [cytosol] + 7.9365e-05 prot_P49189 [extracellular] → gamma-butyrobetaine [cytosol] + 2 H+ [cytosol] + NADH [cytosol] | several | - | ALDH9A1 | -
(No1) | AKG [cytosol] + gamma-butyrobetaine [cytosol] + O2 [cytosol] + 8.1699e-06 prot_O75936 [extracellular] → CO2 [cytosol] + L-carnitine [cytosol] + succinate [cytosol] | several | - | BBOX1 | -
(No2) | 0.045537 prot_Q8NEZ4 [extracellular] + 0.045537 prot_O14686 [extracellular] + pmet_HMR_6977 [cytosol] → N6,N6,N6-trimethyl-L-lysine [cytosol] + SAH [cytosol] | several | - | KMT2C and KMT2D | -
(No3) | 0.045537 prot_Q8IZD2 [extracellular] + pmet_HMR_6977 [cytosol] → N6,N6,N6-trimethyl-L-lysine [cytosol] + SAH [cytosol] | several | - | KMT2E | -
(No4) | 0.045537 prot_O15047 [extracellular] + pmet_HMR_6977 [cytosol] → N6,N6,N6-trimethyl-L-lysine [cytosol] + SAH [cytosol] | several | - | SETD1A | -
(No5) | 0.045537 prot_O43463 [extracellular] + pmet_HMR_6977 [cytosol] → N6,N6,N6-trimethyl-L-lysine [cytosol] + SAH [cytosol] | several | - | SUV39H1 | -
(No6) | 0.045537 prot_Q8TEK3 [extracellular] + pmet_HMR_6977 [cytosol] → N6,N6,N6-trimethyl-L-lysine [cytosol] + SAH [cytosol] | several | - | DOT1L | -
(No7) | 0.045537 prot_O96028 [extracellular] + pmet_HMR_6977 [cytosol] → N6,N6,N6-trimethyl-L-lysine [cytosol] + SAH [cytosol] | several | - | NSD2 | -
(No8) | 0.045537 prot_Q4FZB7 [extracellular] + pmet_HMR_6977 [cytosol] → N6,N6,N6-trimethyl-L-lysine [cytosol] + SAH [cytosol] | several | - | KMT5B | -
(No9) | 0.045537 prot_Q9NR48 [extracellular] + pmet_HMR_6977 [cytosol] → N6,N6,N6-trimethyl-L-lysine [cytosol] + SAH [cytosol] | several | - | ASH1L | -
(No10) | 0.045537 prot_Q03164 [extracellular] + pmet_HMR_6977 [cytosol] → N6,N6,N6-trimethyl-L-lysine [cytosol] + SAH [cytosol] | several | - | KMT2A | -
(No11) | 0.045537 prot_Q86Y97 [extracellular] + pmet_HMR_6977 [cytosol] → N6,N6,N6-trimethyl-L-lysine [cytosol] + SAH [cytosol] | several | - | KMT5C | -
(No12) | 0.045537 prot_Q96T68 [extracellular] + pmet_HMR_6977 [cytosol] → N6,N6,N6-trimethyl-L-lysine [cytosol] + SAH [cytosol] | several | - | SETDB2 | -
(No13) | 0.045537 prot_Q9UPS6 [extracellular] + pmet_HMR_6977 [cytosol] → N6,N6,N6-trimethyl-L-lysine [cytosol] + SAH [cytosol] | several | - | SETD1B | -
(No14) | 0.045537 prot_Q15047 [extracellular] + pmet_HMR_6977 [cytosol] → N6,N6,N6-trimethyl-L-lysine [cytosol] + SAH [cytosol] | several | - | SETDB1 | -
(No15) | 0.045537 prot_Q8WTS6 [extracellular] + pmet_HMR_6977 [cytosol] → N6,N6,N6-trimethyl-L-lysine [cytosol] + SAH [cytosol] | several | - | ENSG00000145391 | -
(No16) | 0.045537 prot_Q9BZ95 [extracellular] + pmet_HMR_6977 [cytosol] → N6,N6,N6-trimethyl-L-lysine [cytosol] + SAH [cytosol] | several | - | NSD3 | -
(No17) | 0.045537 prot_Q9H5I1 [extracellular] + pmet_HMR_6977 [cytosol] → N6,N6,N6-trimethyl-L-lysine [cytosol] + SAH [cytosol] | several | - | SUV39H2 | -
(No18) | 0.045537 prot_Q96L73 [extracellular] + pmet_HMR_6977 [cytosol] → N6,N6,N6-trimethyl-L-lysine [cytosol] + SAH [cytosol] | several | - | NSD1 | -
(No19) | 2.2011e-08 prot_Q53H47 [extracellular] + pmet_HMR_6977 [cytosol] → N6,N6,N6-trimethyl-L-lysine [cytosol] + SAH [cytosol] | several | - | SETMAR | -
(No20) | 3.1566e-06 prot_Q9H9B1 [extracellular] + pmet_HMR_6977 [cytosol] → N6,N6,N6-trimethyl-L-lysine [cytosol] + SAH [cytosol] | several | - | EHMT1 | -
(No21) | 0.045537 prot_Q9BYW2 [extracellular] + pmet_HMR_6977 [cytosol] → N6,N6,N6-trimethyl-L-lysine [cytosol] + SAH [cytosol] | several | - | SETD2 | -
(No22) | 3.1566e-06 prot_Q9NQR1 [extracellular] + pmet_HMR_6977 [cytosol] → N6,N6,N6-trimethyl-L-lysine [cytosol] + SAH [cytosol] | several | - | KMT5A | -
(No23) | 0.045537 prot_Q9H7B4 [extracellular] + pmet_HMR_6977 [cytosol] → N6,N6,N6-trimethyl-L-lysine [cytosol] + SAH [cytosol] | several | - | SMYD3 | -
(No24) | 3.1566e-06 prot_Q96KQ7 [extracellular] + pmet_HMR_6977 [cytosol] → N6,N6,N6-trimethyl-L-lysine [cytosol] + SAH [cytosol] | several | - | EHMT2 | -
(No2) | 0.045537 prot_Q8NEZ4 [extracellular] + 0.045537 prot_O14686 [extracellular] + pmet_HMR_6976 [cytosol] → N6,N6-dimethyl-L-lysine [cytosol] + SAH [cytosol] | several | - | KMT2C and KMT2D | -
(No3) | 0.045537 prot_Q8IZD2 [extracellular] + pmet_HMR_6976 [cytosol] → N6,N6-dimethyl-L-lysine [cytosol] + SAH [cytosol] | several | - | KMT2E | -
(No4) | 0.045537 prot_O15047 [extracellular] + pmet_HMR_6976 [cytosol] → N6,N6-dimethyl-L-lysine [cytosol] + SAH [cytosol] | several | - | SETD1A | -
(No5) | 0.045537 prot_O43463 [extracellular] + pmet_HMR_6976 [cytosol] → N6,N6-dimethyl-L-lysine [cytosol] + SAH [cytosol] | several | - | SUV39H1 | -
(No6) | 0.045537 prot_Q8TEK3 [extracellular] + pmet_HMR_6976 [cytosol] → N6,N6-dimethyl-L-lysine [cytosol] + SAH [cytosol] | several | - | DOT1L | -
(No7) | 0.045537 prot_O96028 [extracellular] + pmet_HMR_6976 [cytosol] → N6,N6-dimethyl-L-lysine [cytosol] + SAH [cytosol] | several | - | NSD2 | -
(No8) | 0.045537 prot_Q4FZB7 [extracellular] + pmet_HMR_6976 [cytosol] → N6,N6-dimethyl-L-lysine [cytosol] + SAH [cytosol] | several | - | KMT5B | -
(No9) | 0.045537 prot_Q9NR48 [extracellular] + pmet_HMR_6976 [cytosol] → N6,N6-dimethyl-L-lysine [cytosol] + SAH [cytosol] | several | - | ASH1L | -
(No10) | 0.045537 prot_Q03164 [extracellular] + pmet_HMR_6976 [cytosol] → N6,N6-dimethyl-L-lysine [cytosol] + SAH [cytosol] | several | - | KMT2A | -
(No11) | 0.045537 prot_Q86Y97 [extracellular] + pmet_HMR_6976 [cytosol] → N6,N6-dimethyl-L-lysine [cytosol] + SAH [cytosol] | several | - | KMT5C | -
(No12) | 0.045537 prot_Q96T68 [extracellular] + pmet_HMR_6976 [cytosol] → N6,N6-dimethyl-L-lysine [cytosol] + SAH [cytosol] | several | - | SETDB2 | -
(No13) | 0.045537 prot_Q9UPS6 [extracellular] + pmet_HMR_6976 [cytosol] → N6,N6-dimethyl-L-lysine [cytosol] + SAH [cytosol] | several | - | SETD1B | -
(No14) | 0.045537 prot_Q15047 [extracellular] + pmet_HMR_6976 [cytosol] → N6,N6-dimethyl-L-lysine [cytosol] + SAH [cytosol] | several | - | SETDB1 | -
(No15) | 0.045537 prot_Q8WTS6 [extracellular] + pmet_HMR_6976 [cytosol] → N6,N6-dimethyl-L-lysine [cytosol] + SAH [cytosol] | several | - | ENSG00000145391 | -
(No16) | 0.045537 prot_Q9BZ95 [extracellular] + pmet_HMR_6976 [cytosol] → N6,N6-dimethyl-L-lysine [cytosol] + SAH [cytosol] | several | - | NSD3 | -
(No17) | 0.045537 prot_Q9H5I1 [extracellular] + pmet_HMR_6976 [cytosol] → N6,N6-dimethyl-L-lysine [cytosol] + SAH [cytosol] | several | - | SUV39H2 | -
(No18) | 0.045537 prot_Q96L73 [extracellular] + pmet_HMR_6976 [cytosol] → N6,N6-dimethyl-L-lysine [cytosol] + SAH [cytosol] | several | - | NSD1 | -
(No19) | 2.2011e-08 prot_Q53H47 [extracellular] + pmet_HMR_6976 [cytosol] → N6,N6-dimethyl-L-lysine [cytosol] + SAH [cytosol] | several | - | SETMAR | -
(No20) | 3.1566e-06 prot_Q9H9B1 [extracellular] + pmet_HMR_6976 [cytosol] → N6,N6-dimethyl-L-lysine [cytosol] + SAH [cytosol] | several | - | EHMT1 | -
(No21) | 0.045537 prot_Q9BYW2 [extracellular] + pmet_HMR_6976 [cytosol] → N6,N6-dimethyl-L-lysine [cytosol] + SAH [cytosol] | several | - | SETD2 | -
(No22) | 3.1566e-06 prot_Q9NQR1 [extracellular] + pmet_HMR_6976 [cytosol] → N6,N6-dimethyl-L-lysine [cytosol] + SAH [cytosol] | several | - | KMT5A | -
(No23) | 0.045537 prot_Q9H7B4 [extracellular] + pmet_HMR_6976 [cytosol] → N6,N6-dimethyl-L-lysine [cytosol] + SAH [cytosol] | several | - | SMYD3 | -
(No24) | 3.1566e-06 prot_Q96KQ7 [extracellular] + pmet_HMR_6976 [cytosol] → N6,N6-dimethyl-L-lysine [cytosol] + SAH [cytosol] | several | - | EHMT2 | -
(No2) | pmet_HMR_6975 [cytosol] + 0.045537 prot_Q8NEZ4 [extracellular] + 0.045537 prot_O14686 [extracellular] → N6-methyl-L-lysine [cytosol] + SAH [cytosol] | several | - | KMT2C and KMT2D | -
(No3) | pmet_HMR_6975 [cytosol] + 0.045537 prot_Q8IZD2 [extracellular] → N6-methyl-L-lysine [cytosol] + SAH [cytosol] | several | - | KMT2E | -
(No4) | pmet_HMR_6975 [cytosol] + 0.045537 prot_O15047 [extracellular] → N6-methyl-L-lysine [cytosol] + SAH [cytosol] | several | - | SETD1A | -
(No5) | pmet_HMR_6975 [cytosol] + 0.045537 prot_O43463 [extracellular] → N6-methyl-L-lysine [cytosol] + SAH [cytosol] | several | - | SUV39H1 | -
(No6) | pmet_HMR_6975 [cytosol] + 0.045537 prot_Q8TEK3 [extracellular] → N6-methyl-L-lysine [cytosol] + SAH [cytosol] | several | - | DOT1L | -
(No7) | pmet_HMR_6975 [cytosol] + 0.045537 prot_O96028 [extracellular] → N6-methyl-L-lysine [cytosol] + SAH [cytosol] | several | - | NSD2 | -
(No8) | pmet_HMR_6975 [cytosol] + 0.045537 prot_Q4FZB7 [extracellular] → N6-methyl-L-lysine [cytosol] + SAH [cytosol] | several | - | KMT5B | -
(No9) | pmet_HMR_6975 [cytosol] + 0.045537 prot_Q9NR48 [extracellular] → N6-methyl-L-lysine [cytosol] + SAH [cytosol] | several | - | ASH1L | -
(No10) | pmet_HMR_6975 [cytosol] + 0.045537 prot_Q03164 [extracellular] → N6-methyl-L-lysine [cytosol] + SAH [cytosol] | several | - | KMT2A | -
(No11) | pmet_HMR_6975 [cytosol] + 0.045537 prot_Q86Y97 [extracellular] → N6-methyl-L-lysine [cytosol] + SAH [cytosol] | several | - | KMT5C | -
(No12) | pmet_HMR_6975 [cytosol] + 0.045537 prot_Q96T68 [extracellular] → N6-methyl-L-lysine [cytosol] + SAH [cytosol] | several | - | SETDB2 | -
(No13) | pmet_HMR_6975 [cytosol] + 0.045537 prot_Q9UPS6 [extracellular] → N6-methyl-L-lysine [cytosol] + SAH [cytosol] | several | - | SETD1B | -
(No14) | pmet_HMR_6975 [cytosol] + 0.045537 prot_Q15047 [extracellular] → N6-methyl-L-lysine [cytosol] + SAH [cytosol] | several | - | SETDB1 | -
(No15) | pmet_HMR_6975 [cytosol] + 0.045537 prot_Q8WTS6 [extracellular] → N6-methyl-L-lysine [cytosol] + SAH [cytosol] | several | - | ENSG00000145391 | -
(No16) | pmet_HMR_6975 [cytosol] + 0.045537 prot_Q9BZ95 [extracellular] → N6-methyl-L-lysine [cytosol] + SAH [cytosol] | several | - | NSD3 | -
(No17) | pmet_HMR_6975 [cytosol] + 0.045537 prot_Q9H5I1 [extracellular] → N6-methyl-L-lysine [cytosol] + SAH [cytosol] | several | - | SUV39H2 | -
(No18) | pmet_HMR_6975 [cytosol] + 0.045537 prot_Q96L73 [extracellular] → N6-methyl-L-lysine [cytosol] + SAH [cytosol] | several | - | NSD1 | -
(No19) | pmet_HMR_6975 [cytosol] + 2.2011e-08 prot_Q53H47 [extracellular] → N6-methyl-L-lysine [cytosol] + SAH [cytosol] | several | - | SETMAR | -
(No20) | pmet_HMR_6975 [cytosol] + 3.1566e-06 prot_Q9H9B1 [extracellular] → N6-methyl-L-lysine [cytosol] + SAH [cytosol] | several | - | EHMT1 | -
(No21) | pmet_HMR_6975 [cytosol] + 0.045537 prot_Q9BYW2 [extracellular] → N6-methyl-L-lysine [cytosol] + SAH [cytosol] | several | - | SETD2 | -
(No22) | pmet_HMR_6975 [cytosol] + 3.1566e-06 prot_Q9NQR1 [extracellular] → N6-methyl-L-lysine [cytosol] + SAH [cytosol] | several | - | KMT5A | -
(No23) | pmet_HMR_6975 [cytosol] + 0.045537 prot_Q9H7B4 [extracellular] → N6-methyl-L-lysine [cytosol] + SAH [cytosol] | several | - | SMYD3 | -
(No24) | pmet_HMR_6975 [cytosol] + 3.1566e-06 prot_Q96KQ7 [extracellular] → N6-methyl-L-lysine [cytosol] + SAH [cytosol] | several | - | EHMT2 | -
(arm) | L-lysine + AKG + 2 H+ + O2 → pmet_HMR_6983 | cytosol | - | PLOD1 or PLOD3 or PLOD2 or CERCAM | -
(No1) | pmet_HMR_6983 [cytosol] + 0.00010684 prot_Q02809 [extracellular] → CO2 [cytosol] + H2O [cytosol] + procollagen-5-hydroxy-L-lysine [cytosol] + succinate [cytosol] | several | - | PLOD1 | -
(arm) | procollagen-5-hydroxy-L-lysine + UDP-galactose → pmet_HMR_6984 | cytosol | - | PLOD3 or COLGALT1 or COLGALT2 | -
(No1) | 0.00010684 prot_O60568 [extracellular] + pmet_HMR_6984 [cytosol] → 5-(D-galactosyloxy)-L-lysine-procollagen [cytosol] + H+ [cytosol] + UDP [cytosol] | several | - | PLOD3 | -
(No1) | 5-(D-galactosyloxy)-L-lysine-procollagen [cytosol] + UDP-glucose [cytosol] + 0.00010684 prot_O60568 [extracellular] → 1,2-D-glucosyl-5-D-(galactosyloxy)-L-lysine-procollagen [cytosol] + H+ [cytosol] + UDP [cytosol] | several | - | PLOD3 | -
(No2) | pmet_HMR_6984 [cytosol] + 0.0025195 prot_Q8NBJ5 [extracellular] → 5-(D-galactosyloxy)-L-lysine-procollagen [cytosol] + H+ [cytosol] + UDP [cytosol] | several | - | COLGALT1 | -
(No3) | pmet_HMR_6984 [cytosol] + 0.0025195 prot_Q8IYK4 [extracellular] → 5-(D-galactosyloxy)-L-lysine-procollagen [cytosol] + H+ [cytosol] + UDP [cytosol] | several | - | COLGALT2 | -
(No2) | pmet_HMR_6983 [cytosol] + 0.00010684 prot_O60568 [extracellular] → CO2 [cytosol] + H2O [cytosol] + procollagen-5-hydroxy-L-lysine [cytosol] + succinate [cytosol] | several | - | PLOD3 | -
(No3) | pmet_HMR_6983 [cytosol] + 0.00010684 prot_O00469 [extracellular] → CO2 [cytosol] + H2O [cytosol] + procollagen-5-hydroxy-L-lysine [cytosol] + succinate [cytosol] | several | - | PLOD2 | -
(No4) | pmet_HMR_6983 [cytosol] + 0.00010684 prot_Q5T4B2 [extracellular] → CO2 [cytosol] + H2O [cytosol] + procollagen-5-hydroxy-L-lysine [cytosol] + succinate [cytosol] | several | - | CERCAM | -
(arm) | L-lysine + SAM → pmet_HMR_8025 | nucleus | - | (KMT2C and KMT2B) or (KMT2C and KMT2D) or KMT2E or SETD1A or SUV39H1 or DOT1L or EZH2 or EZH1 or NSD2 or KMT5B or ASH1L or KMT2A or KMT5C or SETDB2 or SETD1B or SETDB1 or ENSG00000145391 or NSD3 or SUV39H2 or NSD1 or SETMAR or EHMT1 or SETD2 or KMT5A or EHMT2 | -
(No1) | 0.045537 prot_Q8NEZ4 [extracellular] + 0.045537 prot_Q9UMN6 [extracellular] + pmet_HMR_8025 [nucleus] → histone-N6-methyl-L-lysine [nucleus] + SAH [nucleus] | several | - | KMT2C and KMT2B | -
(arm) | histone-N6-methyl-L-lysine + SAM → pmet_HMR_8026 | nucleus | - | (KMT2C and KMT2B) or (KMT2C and KMT2D) or KMT2E or SETD1A or SUV39H1 or DOT1L or EZH2 or EZH1 or NSD2 or KMT5B or ASH1L or KMT2A or KMT5C or SETDB2 or SETD1B or SETDB1 or ENSG00000145391 or NSD3 or SUV39H2 or NSD1 or SETMAR or EHMT1 or SETD2 or KMT5A or EHMT2 | -
(No1) | 0.045537 prot_Q8NEZ4 [extracellular] + 0.045537 prot_Q9UMN6 [extracellular] + pmet_HMR_8026 [nucleus] → N6,N6-dimethyl-L-lysine [nucleus] + SAH [nucleus] | several | - | KMT2C and KMT2B | -
(arm) | N6,N6-dimethyl-L-lysine + SAM → pmet_HMR_8027 | nucleus | - | (KMT2C and KMT2B) or (KMT2C and KMT2D) or KMT2E or SETD1A or SUV39H1 or DOT1L or EZH2 or EZH1 or NSD2 or KMT5B or ASH1L or KMT2A or KMT5C or SETDB2 or SETD1B or SETDB1 or ENSG00000145391 or NSD3 or SUV39H2 or NSD1 or SETMAR or EHMT1 or SETD2 or KMT5A or EHMT2 | -
(No1) | 0.045537 prot_Q8NEZ4 [extracellular] + 0.045537 prot_Q9UMN6 [extracellular] + pmet_HMR_8027 [nucleus] → N6,N6,N6-trimethyl-L-lysine [nucleus] + SAH [nucleus] | several | - | KMT2C and KMT2B | -
(No2) | 0.045537 prot_Q8NEZ4 [extracellular] + 0.045537 prot_O14686 [extracellular] + pmet_HMR_8027 [nucleus] → N6,N6,N6-trimethyl-L-lysine [nucleus] + SAH [nucleus] | several | - | KMT2C and KMT2D | -
(No3) | 0.045537 prot_Q8IZD2 [extracellular] + pmet_HMR_8027 [nucleus] → N6,N6,N6-trimethyl-L-lysine [nucleus] + SAH [nucleus] | several | - | KMT2E | -
(No4) | 0.045537 prot_O15047 [extracellular] + pmet_HMR_8027 [nucleus] → N6,N6,N6-trimethyl-L-lysine [nucleus] + SAH [nucleus] | several | - | SETD1A | -
(No5) | 0.045537 prot_O43463 [extracellular] + pmet_HMR_8027 [nucleus] → N6,N6,N6-trimethyl-L-lysine [nucleus] + SAH [nucleus] | several | - | SUV39H1 | -
(No6) | 0.045537 prot_Q8TEK3 [extracellular] + pmet_HMR_8027 [nucleus] → N6,N6,N6-trimethyl-L-lysine [nucleus] + SAH [nucleus] | several | - | DOT1L | -
(No7) | 0.045537 prot_Q15910 [extracellular] + pmet_HMR_8027 [nucleus] → N6,N6,N6-trimethyl-L-lysine [nucleus] + SAH [nucleus] | several | - | EZH2 | -
(No8) | 0.045537 prot_Q92800 [extracellular] + pmet_HMR_8027 [nucleus] → N6,N6,N6-trimethyl-L-lysine [nucleus] + SAH [nucleus] | several | - | EZH1 | -
(No9) | 0.045537 prot_O96028 [extracellular] + pmet_HMR_8027 [nucleus] → N6,N6,N6-trimethyl-L-lysine [nucleus] + SAH [nucleus] | several | - | NSD2 | -
(No10) | 0.045537 prot_Q4FZB7 [extracellular] + pmet_HMR_8027 [nucleus] → N6,N6,N6-trimethyl-L-lysine [nucleus] + SAH [nucleus] | several | - | KMT5B | -
(No11) | 0.045537 prot_Q9NR48 [extracellular] + pmet_HMR_8027 [nucleus] → N6,N6,N6-trimethyl-L-lysine [nucleus] + SAH [nucleus] | several | - | ASH1L | -
(No12) | 0.045537 prot_Q03164 [extracellular] + pmet_HMR_8027 [nucleus] → N6,N6,N6-trimethyl-L-lysine [nucleus] + SAH [nucleus] | several | - | KMT2A | -
(No13) | 0.045537 prot_Q86Y97 [extracellular] + pmet_HMR_8027 [nucleus] → N6,N6,N6-trimethyl-L-lysine [nucleus] + SAH [nucleus] | several | - | KMT5C | -
(No14) | 0.045537 prot_Q96T68 [extracellular] + pmet_HMR_8027 [nucleus] → N6,N6,N6-trimethyl-L-lysine [nucleus] + SAH [nucleus] | several | - | SETDB2 | -
(No15) | 0.045537 prot_Q9UPS6 [extracellular] + pmet_HMR_8027 [nucleus] → N6,N6,N6-trimethyl-L-lysine [nucleus] + SAH [nucleus] | several | - | SETD1B | -
(No16) | 0.045537 prot_Q15047 [extracellular] + pmet_HMR_8027 [nucleus] → N6,N6,N6-trimethyl-L-lysine [nucleus] + SAH [nucleus] | several | - | SETDB1 | -
(No17) | 0.045537 prot_Q8WTS6 [extracellular] + pmet_HMR_8027 [nucleus] → N6,N6,N6-trimethyl-L-lysine [nucleus] + SAH [nucleus] | several | - | ENSG00000145391 | -
(No18) | 0.045537 prot_Q9BZ95 [extracellular] + pmet_HMR_8027 [nucleus] → N6,N6,N6-trimethyl-L-lysine [nucleus] + SAH [nucleus] | several | - | NSD3 | -
(No19) | 0.045537 prot_Q9H5I1 [extracellular] + pmet_HMR_8027 [nucleus] → N6,N6,N6-trimethyl-L-lysine [nucleus] + SAH [nucleus] | several | - | SUV39H2 | -
(No20) | 0.045537 prot_Q96L73 [extracellular] + pmet_HMR_8027 [nucleus] → N6,N6,N6-trimethyl-L-lysine [nucleus] + SAH [nucleus] | several | - | NSD1 | -
(No21) | 2.2011e-08 prot_Q53H47 [extracellular] + pmet_HMR_8027 [nucleus] → N6,N6,N6-trimethyl-L-lysine [nucleus] + SAH [nucleus] | several | - | SETMAR | -
(No22) | 3.1566e-06 prot_Q9H9B1 [extracellular] + pmet_HMR_8027 [nucleus] → N6,N6,N6-trimethyl-L-lysine [nucleus] + SAH [nucleus] | several | - | EHMT1 | -
(No23) | 0.045537 prot_Q9BYW2 [extracellular] + pmet_HMR_8027 [nucleus] → N6,N6,N6-trimethyl-L-lysine [nucleus] + SAH [nucleus] | several | - | SETD2 | -
(No24) | 3.1566e-06 prot_Q9NQR1 [extracellular] + pmet_HMR_8027 [nucleus] → N6,N6,N6-trimethyl-L-lysine [nucleus] + SAH [nucleus] | several | - | KMT5A | -
(No25) | 3.1566e-06 prot_Q96KQ7 [extracellular] + pmet_HMR_8027 [nucleus] → N6,N6,N6-trimethyl-L-lysine [nucleus] + SAH [nucleus] | several | - | EHMT2 | -
(No2) | 0.045537 prot_Q8NEZ4 [extracellular] + 0.045537 prot_O14686 [extracellular] + pmet_HMR_8026 [nucleus] → N6,N6-dimethyl-L-lysine [nucleus] + SAH [nucleus] | several | - | KMT2C and KMT2D | -
(No3) | 0.045537 prot_Q8IZD2 [extracellular] + pmet_HMR_8026 [nucleus] → N6,N6-dimethyl-L-lysine [nucleus] + SAH [nucleus] | several | - | KMT2E | -
(No4) | 0.045537 prot_O15047 [extracellular] + pmet_HMR_8026 [nucleus] → N6,N6-dimethyl-L-lysine [nucleus] + SAH [nucleus] | several | - | SETD1A | -
(No5) | 0.045537 prot_O43463 [extracellular] + pmet_HMR_8026 [nucleus] → N6,N6-dimethyl-L-lysine [nucleus] + SAH [nucleus] | several | - | SUV39H1 | -
(No6) | 0.045537 prot_Q8TEK3 [extracellular] + pmet_HMR_8026 [nucleus] → N6,N6-dimethyl-L-lysine [nucleus] + SAH [nucleus] | several | - | DOT1L | -
(No7) | 0.045537 prot_Q15910 [extracellular] + pmet_HMR_8026 [nucleus] → N6,N6-dimethyl-L-lysine [nucleus] + SAH [nucleus] | several | - | EZH2 | -
(No8) | 0.045537 prot_Q92800 [extracellular] + pmet_HMR_8026 [nucleus] → N6,N6-dimethyl-L-lysine [nucleus] + SAH [nucleus] | several | - | EZH1 | -
(No9) | 0.045537 prot_O96028 [extracellular] + pmet_HMR_8026 [nucleus] → N6,N6-dimethyl-L-lysine [nucleus] + SAH [nucleus] | several | - | NSD2 | -
(No10) | 0.045537 prot_Q4FZB7 [extracellular] + pmet_HMR_8026 [nucleus] → N6,N6-dimethyl-L-lysine [nucleus] + SAH [nucleus] | several | - | KMT5B | -
(No11) | 0.045537 prot_Q9NR48 [extracellular] + pmet_HMR_8026 [nucleus] → N6,N6-dimethyl-L-lysine [nucleus] + SAH [nucleus] | several | - | ASH1L | -
(No12) | 0.045537 prot_Q03164 [extracellular] + pmet_HMR_8026 [nucleus] → N6,N6-dimethyl-L-lysine [nucleus] + SAH [nucleus] | several | - | KMT2A | -
(No13) | 0.045537 prot_Q86Y97 [extracellular] + pmet_HMR_8026 [nucleus] → N6,N6-dimethyl-L-lysine [nucleus] + SAH [nucleus] | several | - | KMT5C | -
(No14) | 0.045537 prot_Q96T68 [extracellular] + pmet_HMR_8026 [nucleus] → N6,N6-dimethyl-L-lysine [nucleus] + SAH [nucleus] | several | - | SETDB2 | -
(No15) | 0.045537 prot_Q9UPS6 [extracellular] + pmet_HMR_8026 [nucleus] → N6,N6-dimethyl-L-lysine [nucleus] + SAH [nucleus] | several | - | SETD1B | -
(No16) | 0.045537 prot_Q15047 [extracellular] + pmet_HMR_8026 [nucleus] → N6,N6-dimethyl-L-lysine [nucleus] + SAH [nucleus] | several | - | SETDB1 | -
(No17) | 0.045537 prot_Q8WTS6 [extracellular] + pmet_HMR_8026 [nucleus] → N6,N6-dimethyl-L-lysine [nucleus] + SAH [nucleus] | several | - | ENSG00000145391 | -
(No18) | 0.045537 prot_Q9BZ95 [extracellular] + pmet_HMR_8026 [nucleus] → N6,N6-dimethyl-L-lysine [nucleus] + SAH [nucleus] | several | - | NSD3 | -
(No19) | 0.045537 prot_Q9H5I1 [extracellular] + pmet_HMR_8026 [nucleus] → N6,N6-dimethyl-L-lysine [nucleus] + SAH [nucleus] | several | - | SUV39H2 | -
(No20) | 0.045537 prot_Q96L73 [extracellular] + pmet_HMR_8026 [nucleus] → N6,N6-dimethyl-L-lysine [nucleus] + SAH [nucleus] | several | - | NSD1 | -
(No21) | 2.2011e-08 prot_Q53H47 [extracellular] + pmet_HMR_8026 [nucleus] → N6,N6-dimethyl-L-lysine [nucleus] + SAH [nucleus] | several | - | SETMAR | -
(No22) | 3.1566e-06 prot_Q9H9B1 [extracellular] + pmet_HMR_8026 [nucleus] → N6,N6-dimethyl-L-lysine [nucleus] + SAH [nucleus] | several | - | EHMT1 | -
(No23) | 0.045537 prot_Q9BYW2 [extracellular] + pmet_HMR_8026 [nucleus] → N6,N6-dimethyl-L-lysine [nucleus] + SAH [nucleus] | several | - | SETD2 | -
(No24) | 3.1566e-06 prot_Q9NQR1 [extracellular] + pmet_HMR_8026 [nucleus] → N6,N6-dimethyl-L-lysine [nucleus] + SAH [nucleus] | several | - | KMT5A | -
(No25) | 3.1566e-06 prot_Q96KQ7 [extracellular] + pmet_HMR_8026 [nucleus] → N6,N6-dimethyl-L-lysine [nucleus] + SAH [nucleus] | several | - | EHMT2 | -
(No2) | 0.045537 prot_Q8NEZ4 [extracellular] + 0.045537 prot_O14686 [extracellular] + pmet_HMR_8025 [nucleus] → histone-N6-methyl-L-lysine [nucleus] + SAH [nucleus] | several | - | KMT2C and KMT2D | -
(No3) | 0.045537 prot_Q8IZD2 [extracellular] + pmet_HMR_8025 [nucleus] → histone-N6-methyl-L-lysine [nucleus] + SAH [nucleus] | several | - | KMT2E | -
(No4) | 0.045537 prot_O15047 [extracellular] + pmet_HMR_8025 [nucleus] → histone-N6-methyl-L-lysine [nucleus] + SAH [nucleus] | several | - | SETD1A | -
(No5) | 0.045537 prot_O43463 [extracellular] + pmet_HMR_8025 [nucleus] → histone-N6-methyl-L-lysine [nucleus] + SAH [nucleus] | several | - | SUV39H1 | -
(No6) | 0.045537 prot_Q8TEK3 [extracellular] + pmet_HMR_8025 [nucleus] → histone-N6-methyl-L-lysine [nucleus] + SAH [nucleus] | several | - | DOT1L | -
(No7) | pmet_HMR_8025 [nucleus] + 0.045537 prot_Q15910 [extracellular] → histone-N6-methyl-L-lysine [nucleus] + SAH [nucleus] | several | - | EZH2 | -
(No8) | pmet_HMR_8025 [nucleus] + 0.045537 prot_Q92800 [extracellular] → histone-N6-methyl-L-lysine [nucleus] + SAH [nucleus] | several | - | EZH1 | -
(No9) | 0.045537 prot_O96028 [extracellular] + pmet_HMR_8025 [nucleus] → histone-N6-methyl-L-lysine [nucleus] + SAH [nucleus] | several | - | NSD2 | -
(No10) | 0.045537 prot_Q4FZB7 [extracellular] + pmet_HMR_8025 [nucleus] → histone-N6-methyl-L-lysine [nucleus] + SAH [nucleus] | several | - | KMT5B | -
(No11) | 0.045537 prot_Q9NR48 [extracellular] + pmet_HMR_8025 [nucleus] → histone-N6-methyl-L-lysine [nucleus] + SAH [nucleus] | several | - | ASH1L | -
(No12) | 0.045537 prot_Q03164 [extracellular] + pmet_HMR_8025 [nucleus] → histone-N6-methyl-L-lysine [nucleus] + SAH [nucleus] | several | - | KMT2A | -
(No13) | 0.045537 prot_Q86Y97 [extracellular] + pmet_HMR_8025 [nucleus] → histone-N6-methyl-L-lysine [nucleus] + SAH [nucleus] | several | - | KMT5C | -
(No14) | 0.045537 prot_Q96T68 [extracellular] + pmet_HMR_8025 [nucleus] → histone-N6-methyl-L-lysine [nucleus] + SAH [nucleus] | several | - | SETDB2 | -
(No15) | 0.045537 prot_Q9UPS6 [extracellular] + pmet_HMR_8025 [nucleus] → histone-N6-methyl-L-lysine [nucleus] + SAH [nucleus] | several | - | SETD1B | -
(No16) | 0.045537 prot_Q15047 [extracellular] + pmet_HMR_8025 [nucleus] → histone-N6-methyl-L-lysine [nucleus] + SAH [nucleus] | several | - | SETDB1 | -
(No17) | 0.045537 prot_Q8WTS6 [extracellular] + pmet_HMR_8025 [nucleus] → histone-N6-methyl-L-lysine [nucleus] + SAH [nucleus] | several | - | ENSG00000145391 | -
(No18) | 0.045537 prot_Q9BZ95 [extracellular] + pmet_HMR_8025 [nucleus] → histone-N6-methyl-L-lysine [nucleus] + SAH [nucleus] | several | - | NSD3 | -
(No19) | 0.045537 prot_Q9H5I1 [extracellular] + pmet_HMR_8025 [nucleus] → histone-N6-methyl-L-lysine [nucleus] + SAH [nucleus] | several | - | SUV39H2 | -
(No20) | 0.045537 prot_Q96L73 [extracellular] + pmet_HMR_8025 [nucleus] → histone-N6-methyl-L-lysine [nucleus] + SAH [nucleus] | several | - | NSD1 | -
(No21) | 2.2011e-08 prot_Q53H47 [extracellular] + pmet_HMR_8025 [nucleus] → histone-N6-methyl-L-lysine [nucleus] + SAH [nucleus] | several | - | SETMAR | -
(No22) | 3.1566e-06 prot_Q9H9B1 [extracellular] + pmet_HMR_8025 [nucleus] → histone-N6-methyl-L-lysine [nucleus] + SAH [nucleus] | several | - | EHMT1 | -
(No23) | 0.045537 prot_Q9BYW2 [extracellular] + pmet_HMR_8025 [nucleus] → histone-N6-methyl-L-lysine [nucleus] + SAH [nucleus] | several | - | SETD2 | -
(No24) | 3.1566e-06 prot_Q9NQR1 [extracellular] + pmet_HMR_8025 [nucleus] → histone-N6-methyl-L-lysine [nucleus] + SAH [nucleus] | several | - | KMT5A | -
(No25) | 3.1566e-06 prot_Q96KQ7 [extracellular] + pmet_HMR_8025 [nucleus] → histone-N6-methyl-L-lysine [nucleus] + SAH [nucleus] | several | - | EHMT2 | -
(No1) | N6,N6,N6-trimethyl-L-lysine [endoplasmic reticulum] + H2O [endoplasmic reticulum] + 6.6454e-07 prot_P61009 [extracellular] + 6.6454e-07 prot_P67812 [extracellular] + 6.6454e-07 prot_Q15005 [extracellular] + 6.6454e-07 prot_Q9BY50 [extracellular] + 6.6454e-07 prot_Q9Y6A9 [extracellular] → H+ [endoplasmic reticulum] + N6,N6,N6-trimethyl-L-lysine [endoplasmic reticulum] + peptide sans lysine [endoplasmic reticulum] | several | - | SPCS1 and SPCS2 and SPCS3 and SEC11A and SEC11C | -
(No1) | 2-oxoadipate [mitochondria] + CoA [mitochondria] + NAD+ [mitochondria] + 4.8393e-07 prot_P09622 [extracellular] + 4.8393e-07 prot_P36957 [extracellular] + 4.8393e-07 prot_Q02218 [extracellular] → CO2 [mitochondria] + glutaryl-CoA [mitochondria] + NADH [mitochondria] | several | - | DLD and DLST and OGDH | -
(No1) | AKG [mitochondria] + H+ [mitochondria] + lysine [mitochondria] + NADPH [mitochondria] + 0.0073877 prot_Q9UDR5 [extracellular] → H2O [mitochondria] + NADP+ [mitochondria] + saccharopine [mitochondria] | several | - | AASS | -
(arm) | H2O + NAD+ + saccharopine → pmet_HMR_4667 | mitochondria | - | AASS or SCCPDH | -
(No1) | 0.0073877 prot_Q9UDR5 [extracellular] + pmet_HMR_4667 [mitochondria] → 2-aminoadipate 6-semialdehyde [mitochondria] + glutamate [mitochondria] + H+ [mitochondria] + NADH [mitochondria] | several | - | AASS | -
(No1) | 2-aminoadipate 6-semialdehyde [mitochondria] + H2O [mitochondria] + NAD+ [mitochondria] + 7.9365e-05 prot_P49419 [extracellular] → 2 H+ [mitochondria] + L-2-aminoadipate [mitochondria] + NADH [mitochondria] | several | - | ALDH7A1 | -
(reversible) (No1) | AKG [mitochondria] + L-2-aminoadipate [mitochondria] + 6.3131e-07 prot_Q8N5Z0 [extracellular] → 2-oxoadipate [mitochondria] + glutamate [mitochondria] | several | - | AADAT | -
(No1) | 2-oxoadipate [mitochondria] + glutamate [mitochondria] + 5.7392e-05 prot_Q8N5Z0 [extracellular] → AKG [mitochondria] + L-2-aminoadipate [mitochondria] | several | - | AADAT | -
(arm) | 2-oxoadipate + H+ + lipoamide → pmet_HMR_4599 | mitochondria | - | OGDH or DHTKD1 or OGDHL | -
(No1) | 0.00020281 prot_Q02218 [extracellular] + pmet_HMR_4599 [mitochondria] → CO2 [mitochondria] + S-glutaryldihydrolipoamide [mitochondria] | several | - | OGDH | -
(No1) | CoA [mitochondria] + S-glutaryldihydrolipoamide [mitochondria] + 9.4162e-06 prot_P36957 [extracellular] → dihydrolipoamide [mitochondria] + glutaryl-CoA [mitochondria] | several | - | DLST | -
(No2) | pmet_HMR_4599 [mitochondria] + 0.00020281 prot_Q96HY7 [extracellular] → CO2 [mitochondria] + S-glutaryldihydrolipoamide [mitochondria] | several | - | DHTKD1 | -
(No3) | pmet_HMR_4599 [mitochondria] + 3.9739e-06 prot_Q9ULD0 [extracellular] → CO2 [mitochondria] + S-glutaryldihydrolipoamide [mitochondria] | several | - | OGDHL | -
(No2) | pmet_HMR_4667 [mitochondria] + 1.5288e-07 prot_Q8NBX0 [extracellular] → 2-aminoadipate 6-semialdehyde [mitochondria] + glutamate [mitochondria] + H+ [mitochondria] + NADH [mitochondria] | several | - | SCCPDH | -
(No1) | H2O [mitochondria] + NADP+ [mitochondria] + saccharopine [mitochondria] + 0.0073877 prot_Q9UDR5 [extracellular] → 2-aminoadipate 6-semialdehyde [mitochondria] + glutamate [mitochondria] + H+ [mitochondria] + NADPH [mitochondria] | several | - | AASS | -
(No1) | 2-aminoadipate 6-semialdehyde [cytosol] + H2O [cytosol] + NAD+ [cytosol] + 7.9365e-05 prot_P49419 [extracellular] → 2 H+ [cytosol] + L-2-aminoadipate [cytosol] + NADH [cytosol] | several | - | ALDH7A1 | -
(No1) | 1-piperideine-6-carboxylate [cytosol] + H+ [cytosol] + H2O [cytosol] + 2.0129e-05 prot_Q6UVY6 [extracellular] → 2-aminoadipate 6-semialdehyde [cytosol] | several | - | MOXD1 | -
(reversible) (No1) | 2-aminoadipate 6-semialdehyde [cytosol] + 2.0129e-05 prot_Q6UVY6 [extracellular] → 1-piperideine-6-carboxylate [cytosol] + H+ [cytosol] + H2O [cytosol] | several | - | MOXD1 | -

Genes: DLD, DLST, OGDH, AASS, AADAT, DHTKD1, OGDHL, SCCPDH, ALDH7A1, MOXD1, KMT2C, KMT2B, KMT2D, KMT2E, SETD1A, SUV39H1, DOT1L, NSD2, KMT5B, ASH1L, KMT2A, KMT5C, SETDB2, SETD1B, SETDB1, ENSG00000145391, NSD3, SUV39H2, NSD1, SETMAR, EHMT1, SETD2, KMT5A, SMYD3, EHMT2, SPCS1, SPCS2, SPCS3, SEC11A, SEC11C, TMLHE, SHMT2, ALDH9A1, BBOX1, PLOD1, PLOD3, PLOD2, CERCAM, COLGALT1, COLGALT2, EZH2, EZH1